(5Z)-dodecenoate biosynthesis II in an organism or community that the file does not name
Subsystem of L_lactis_NZ9000 (DriesClose/Validation-PaRMMoSaHN), a genome-scale metabolic model of an organism or community that the file does not name. It holds 45 reactions and 6 genes.

reaction | equation | compartment | EC | gene rule | PMID
rxn05324_c0: Dodecanoyl-[acyl-carrier protein]:malonyl-CoA C-acyltransferase(decarboxylating, oxoacyl- and enoyl-reducing) | H+ + NADH + (2E)-Dodecenoyl-[acp] => NAD + Dodecanoyl-ACP | cytosol | 1.3.1.9 | KDHFCO_02875 or KDHFCO_09475 | -
rxn05345_c0: dodecanoyl-[acyl-carrier-protein]:malonyl-[acyl-carrier-protein] C-acyltransferase (decarboxylating) | H+ + Dodecanoyl-ACP + Malonyl-acyl-carrierprotein- => CO2 + 3-oxotetradecanoyl-acp + ACP | cytosol | 2.3.1.180 | KDHFCO_09245 or KDHFCO_09265 or KDHFCO_09475 | -
rxn05329_c0: (3R)-3-Hydroxybutanoyl-[acyl-carrier-protein] hydro-lyase | (R)-3-Hydroxybutanoyl-[acyl-carrier protein] => H2O + But-2-enoyl-[acyl-carrier protein] | cytosol | 4.2.1.59, 4.2.1.58, 4.2.1.60, 4.2.1.61 | KDHFCO_02870 or KDHFCO_09235 | -
rxn05322_c0: Butyryl-[acyl-carrier protein]:malonyl-CoA C-acyltransferase(decarboxylating, oxoacyl- and enoyl-reducing) | H+ + NADH + But-2-enoyl-[acyl-carrier protein] => NAD + Butyryl-ACP | cytosol | 1.3.1.9 | KDHFCO_02875 or KDHFCO_09475 | -
rxn05346_c0: butyryl-[acyl-carrier protein]:malonyl-[acyl-carrier-protein] C-acyltransferase (decarboxylating) | H+ + Butyryl-ACP + Malonyl-acyl-carrierprotein- => CO2 + 3-Oxohexanoyl-[acp] + ACP | cytosol | 2.3.1.180 | KDHFCO_09245 or KDHFCO_09265 or KDHFCO_09475 | -
rxn07981_c0: 3-hydroxyacyl-[acyl-carrier-protein] dehydratase (n-C4:0) | (R)-3-Hydroxyacyl-[acyl-carrier protein] <=> H2O + But-2-enoyl-[acyl-carrier protein] | cytosol | 4.2.1.59, 4.2.1.58, 4.2.1.60, 4.2.1.61 | KDHFCO_02870 or KDHFCO_09235 | -
rxn05330_c0: (3R)-3-Hydroxybutanoyl-[acyl-carrier-protein] hydro-lyase | D-3-Hydroxyhexanoyl-[acp] <=> H2O + (2E)-Hexenoyl-[acp] | cytosol | 4.2.1.59, 4.2.1.58, 4.2.1.60, 4.2.1.61 | KDHFCO_02870 or KDHFCO_09235 or KDHFCO_09475 | -
rxn05326_c0: Hexanoyl-[acyl-carrier protein]:malonyl-CoA C-acyltransferase(decarboxylating, oxoacyl- and enoyl-reducing) | H+ + NADH + (2E)-Hexenoyl-[acp] => NAD + Hexanoyl-ACP | cytosol | 1.3.1.9 | KDHFCO_02875 or KDHFCO_09475 | -
rxn05350_c0: hexanoyl-[acyl-carrier protein]:malonyl-[acyl-carrier-protein] C-acyltransferase (decarboxylating) | H+ + Hexanoyl-ACP + Malonyl-acyl-carrierprotein- => CO2 + 3-oxooctanoyl-acp + ACP | cytosol | 2.3.1.180 | KDHFCO_09245 or KDHFCO_09265 or KDHFCO_09475 | -
rxn05332_c0: (3R)-3-Hydroxypalmitoyl-[acyl-carrier-protein] hydro-lyase | R-3-hydroxypalmitoyl-acyl-carrierprotein- <=> H2O + (2E)-Hexadecenoyl-[acp] | cytosol | 4.2.1.59, 4.2.1.58, 4.2.1.60, 4.2.1.61 | KDHFCO_02870 or KDHFCO_09235 or KDHFCO_09475 | -
rxn05328_c0: Hexadecanoyl-[acyl-carrier protein]:malonyl-CoA C-acyltransferase(decarboxylating, oxoacyl- and enoyl-reducing) | H+ + NADH + (2E)-Hexadecenoyl-[acp] => NAD + hexadecanoyl-acp | cytosol | 1.3.1.9 | KDHFCO_02875 or KDHFCO_09475 | -
rxn08392_c0: trans hexadecenoyl-[acp] reductase | H+ + NADH + (2E)-Hexadecenoyl-[acp] => NAD + Palmitoyl-ACP | cytosol | 1.3.1.9 | KDHFCO_02875 | -
rxn08001_c0: 3-oxoacyl-[acyl-carrier-protein] synthase (n-C18:0) | H+ + Malonyl-acyl-carrierprotein- + Palmitoyl-ACP => CO2 + ACP + 3-Oxooctadecanoyl-[acyl-carrier protein] | cytosol | 2.3.1.179, 2.3.1.41 | KDHFCO_09245 | -
rxn05333_c0: (3R)-3-Hydroxybutanoyl-[acyl-carrier-protein] hydro-lyase | (R)-3-Hydroxydecanoyl-[acyl-carrier protein] <=> H2O + (2E)-Decenoyl-[acp] | cytosol | 4.2.1.59, 4.2.1.58, 4.2.1.60, 4.2.1.61 | KDHFCO_02870 or KDHFCO_09235 or KDHFCO_09475 | -
rxn05327_c0: Decanoyl-[acyl-carrier protein]:malonyl-CoA C-acyltransferase(decarboxylating, oxoacyl- and enoyl-reducing) | H+ + NADH + (2E)-Decenoyl-[acp] => NAD + Decanoyl-ACP | cytosol | 1.3.1.9 | KDHFCO_02875 or KDHFCO_09475 | -
rxn05348_c0: Decanoyl-[acyl-carrier protein]:malonyl-[acyl-carrier-protein] C-acyltransferase (decarboxylating) | H+ + Decanoyl-ACP + Malonyl-acyl-carrierprotein- => CO2 + 3-oxododecanoyl-acp + ACP | cytosol | 2.3.1.180 | KDHFCO_09245 or KDHFCO_09265 or KDHFCO_09475 | -
rxn05334_c0: (3R)-3-Hydroxybutanoyl-[acyl-carrier-protein] hydro-lyase | (R)-3-Hydroxyoctanoyl-[acyl-carrier protein] => H2O + (2E)-Octenoyl-[acp] | cytosol | 4.2.1.59, 4.2.1.58, 4.2.1.60, 4.2.1.61 | KDHFCO_02870 or KDHFCO_09235 or KDHFCO_09475 | -
rxn05325_c0: Octanoyl-[acyl-carrier protein]:malonyl-CoA C-acyltransferase(decarboxylating, oxoacyl- and enoyl-reducing) | H+ + NADH + (2E)-Octenoyl-[acp] => NAD + Octanoyl-ACP | cytosol | 1.3.1.9 | KDHFCO_02875 or KDHFCO_09475 | -
rxn05343_c0: Octanoyl-[acyl-carrier protein]:malonyl-[acyl-carrier-protein] C-acyltransferase (decarboxylating) | H+ + Octanoyl-ACP + Malonyl-acyl-carrierprotein- => CO2 + 3-oxodecanoyl-acp + ACP | cytosol | 2.3.1.180 | KDHFCO_09245 or KDHFCO_09265 or KDHFCO_09475 | -
rxn05335_c0: (3R)-3-Hydroxypalmitoyl-[acyl-carrier-protein] hydro-lyase | HMA <=> H2O + (2E)-Tetradecenoyl-[acp] | cytosol | 4.2.1.59, 4.2.1.58, 4.2.1.60, 4.2.1.61 | KDHFCO_02870 or KDHFCO_09235 or KDHFCO_09475 | -
rxn05323_c0: Tetradecanoyl-[acyl-carrier protein]:malonyl-CoA C-acyltransferase(decarboxylating, oxoacyl- and enoyl-reducing) | H+ + NADH + (2E)-Tetradecenoyl-[acp] => NAD + Myristoyl-ACP | cytosol | 1.3.1.9 | KDHFCO_02875 or KDHFCO_09475 | -
rxn05344_c0: Tetradecanoyl-[acyl-carrier protein]:malonyl-[acyl-carrier-protein] C-acyltransferase (decarboxylating) | H+ + Myristoyl-ACP + Malonyl-acyl-carrierprotein- => CO2 + 3-oxohexadecanoyl-acp + ACP | cytosol | 2.3.1.180 | KDHFCO_09245 or KDHFCO_09265 or KDHFCO_09475 | -
rxn05994_c0: acyl-[acyl-carrier-protein]:NAD+ oxidoreductase | H+ + NADH + trans-2,3-Dehydroacyl-[acyl-carrier protein] => NAD + Acyl-[acyl-carrier protein] | cytosol | 1.3.1.9 | KDHFCO_02875 | -
rxn06698_c0: (3R)-3-Hydroxypalmitoyl-[acyl-carrier protein] hydro-lyase | R-3-hydroxypalmitoyl-acyl-carrierprotein- <=> H2O + 2-Hexadecenoyl-[acyl-carrier protein] | cytosol | 4.2.1.59, 4.2.1.58, 4.2.1.60, 4.2.1.61 | KDHFCO_02870 or KDHFCO_09235 | -
rxn07579_c0: rxn07579 | H+ + NADH + (2E)-Octadecenoyl-[acp] => NAD + Stearoyl-[acyl-carrier protein] | cytosol | 1.3.1.9 | KDHFCO_02875 | -
rxn07976_c0: 3-hydroxyacyl-[acyl-carrier-protein] dehydratase (n-C12:1) | (R)-3-hydroxy-cis-dodec-5-enoyl-[acyl-carrier protein] => H2O + trans-3-cis-5-dodecenoyl-[acyl-carrier protein] | cytosol | 4.2.1.59, 4.2.1.58, 4.2.1.60, 4.2.1.61 | KDHFCO_02870 or KDHFCO_09235 | -
rxn08386_c0: enoyl-[acyl-carrier-protein] reductase (NADH) (n-C12:1) | H+ + NADH + trans-3-cis-5-dodecenoyl-[acyl-carrier protein] <=> NAD + cis-dodec-5-enoyl-[acyl-carrier protein] | cytosol | 1.3.1.9 | KDHFCO_02875 | -
rxn07998_c0: 3-oxoacyl-[acyl-carrier-protein] synthase (n-C14:1) | H+ + Malonyl-acyl-carrierprotein- + cis-dodec-5-enoyl-[acyl-carrier protein] => CO2 + ACP + 3-oxo-cis-myristol-7-eoyl-[acyl-carrier protein] | cytosol | 2.3.1.179, 2.3.1.41 | KDHFCO_09245 | -
rxn07977_c0: 3-hydroxyacyl-[acyl-carrier-protein] dehydratase (n-C14:1) | (R)-3-hydroxy-cis-myristol-7-eoyl-[acyl-carrier protein] => H2O + trans-3-cis-7-myristoleoyl-[acyl-carrier protein] | cytosol | 4.2.1.59, 4.2.1.58, 4.2.1.60, 4.2.1.61 | KDHFCO_02870 or KDHFCO_09235 | -
rxn08390_c0: enoyl-[acyl-carrier-protein] reductase (NADH) (n-C14:1) | H+ + NADH + trans-3-cis-7-myristoleoyl-[acyl-carrier protein] <=> NAD + Tetradecenoyl-ACP | cytosol | 1.3.1.9 | KDHFCO_02875 | -
rxn08000_c0: 3-oxoacyl-[acyl-carrier-protein] synthase (n-C16:1) | H+ + Malonyl-acyl-carrierprotein- + Tetradecenoyl-ACP => CO2 + ACP + 3-oxo-cis-palm-9-eoyl-[acyl-carrier protein] | cytosol | 2.3.1.179, 2.3.1.41 | KDHFCO_09245 | -
rxn07978_c0: 3-hydroxyacyl-[acyl-carrier-protein] dehydratase (n-C16:1) | (R)-3-hydroxy-cis-palm-9-eoyl-[acyl-carrier protein] => H2O + trans-3-cis-9-palmitoleoyl-[acyl-carrier protein] | cytosol | 4.2.1.59, 4.2.1.58, 4.2.1.60, 4.2.1.61 | KDHFCO_02870 or KDHFCO_09235 | -
rxn08394_c0: enoyl-[acyl-carrier-protein] reductase (NADH) (n-C16:1) | H+ + NADH + trans-3-cis-9-palmitoleoyl-[acyl-carrier protein] <=> NAD + Hexadecenoyl-ACP | cytosol | 1.3.1.9 | KDHFCO_02875 | -
rxn08002_c0: 3-oxoacyl-[acyl-carrier-protein] synthase (n-C18:1) | H+ + Malonyl-acyl-carrierprotein- + Hexadecenoyl-ACP => CO2 + ACP + 3-oxo-cis-vacc-11-enoyl-[acyl-carrier protein] | cytosol | 2.3.1.179, 2.3.1.41 | KDHFCO_09245 | -
rxn07979_c0: 3-hydroxyacyl-[acyl-carrier-protein] dehydratase (n-C18:0) | R-3-Hydroxyoctadecanoyl-acyl-carrierprotein- => H2O + trans-octadec-2-enoyl-[acyl-carrier protein] | cytosol | 4.2.1.59, 4.2.1.58, 4.2.1.60, 4.2.1.61 | KDHFCO_02870 or KDHFCO_09235 | -
rxn07980_c0: 3-hydroxyacyl-[acyl-carrier-protein] dehydratase (n-C18:1) | (R)-3-hydroxy-cis-vacc-11-enoyl-[acyl-carrier protein] => H2O + trans-3-cis-11-vacceoyl-[acyl-carrier protein] | cytosol | 4.2.1.59, 4.2.1.58, 4.2.1.60, 4.2.1.61 | KDHFCO_02870 or KDHFCO_09235 | -
rxn08398_c0: enoyl-[acyl-carrier-protein] reductase (NADH) (n-C18:1) | H+ + NADH + trans-3-cis-11-vacceoyl-[acyl-carrier protein] <=> NAD + Octadecenoyl-ACP | cytosol | 1.3.1.9 | KDHFCO_02875 | -
rxn07997_c0: 3-oxoacyl-[acyl-carrier-protein] synthase (n-C12:1) | H+ + Malonyl-acyl-carrierprotein- + cis-dec-3-enoyl-[acyl-carrier protein] => CO2 + ACP + 3-oxo-cis-dodec-5-enoyl-[acyl-carrier protein] | cytosol | 2.3.1.179, 2.3.1.41 | KDHFCO_09245 | -
rxn13667_c0: b-ketoacyl synthetase (Iso-C14:0) | 12 H+ + 8 NADPH + 4 Malonyl-acyl-carrierprotein- + Iso-C6:0 ACP => 4 H2O + 4 CO2 + 8 NADP + 4 ACP + Iso-C14:0 ACP | cytosol | 2.3.1.179, 2.3.1.41 | KDHFCO_09245 | -
rxn13668_c0: b-ketoacyl synthetase (Iso-C15:0) | 12 H+ + 8 NADPH + 4 Malonyl-acyl-carrierprotein- + Iso-C7:0 ACP => 4 H2O + 4 CO2 + 8 NADP + 4 ACP + iso-C15:0 ACP | cytosol | 2.3.1.179, 2.3.1.41 | KDHFCO_09245 | -
rxn13669_c0: b-ketoacyl synthetase (C15:0) | 15 H+ + 10 NADPH + 5 Malonyl-acyl-carrierprotein- + Fatty Acid (n-C5:0 ACP) => 5 H2O + 5 CO2 + 10 NADP + 5 ACP + pentadecanoyl-ACP (n-C15:0ACP) | cytosol | 2.3.1.179, 2.3.1.41 | KDHFCO_09245 | -
rxn13671_c0: b-ketoacyl synthetase (Iso-C16:0) | 15 H+ + 10 NADPH + 5 Malonyl-acyl-carrierprotein- + Iso-C6:0 ACP => 5 H2O + 5 CO2 + 10 NADP + 5 ACP + Iso-C16:0 ACP | cytosol | 2.3.1.179, 2.3.1.41 | KDHFCO_09245 | -
rxn13673_c0: b-ketoacyl synthetase (C17:0) | 18 H+ + 12 NADPH + 6 Malonyl-acyl-carrierprotein- + Fatty Acid (n-C5:0 ACP) => 6 H2O + 6 CO2 + 12 NADP + 6 ACP + heptadecanoyl-ACP (n-C17:0ACP) | cytosol | 2.3.1.179, 2.3.1.41 | KDHFCO_09245 | -
rxn27984_c0: MALONYL-ACPDECARBOX-RXN | H+ + Malonyl-acyl-carrierprotein- => CO2 + Acetyl-ACP | cytosol | 2.3.1.179, 2.3.1.41 | KDHFCO_09245 | -
rxn05347_c0: Acyl-[acyl-carrier-protein]:malonyl-[acyl-carrier-protein] C-acyltransferase (decarboxylating) | H+ + Malonyl-acyl-carrierprotein- + Acetyl-ACP => CO2 + Acetoacetyl-ACP + ACP | cytosol | 2.3.1.180 | KDHFCO_09245 or KDHFCO_09265 or KDHFCO_09475 | -

Genes: KDHFCO_02875, KDHFCO_09475, KDHFCO_02870, KDHFCO_09235, KDHFCO_09245, KDHFCO_09265